One subsystem of 1496.3131.PATRIC.KEGGprot.bhi (csbl/cdifficile_diet_interactions), a genome-scale metabolic model of an organism or community that the file does not name: 8 reactions and 17 genes.
The model file names no subsystems; reactions are grouped by the subsystem or pathway that their identifiers have in BiGG, VMH, KEGG or MetaCyc, so a group may be only a fragment of its pathway.
The model names genes by KEGG entries, such as toc:Toce_0214. These are probably homologs, not this organism's own genes.

- 1-Alcohol + NAD <-> NADH + H+ + RCHO in the cytosol. primary_alcohol:NAD+ oxidoreductase (EC 1.1.1.1, 1.1.1.71), encoded by toc:Toce_0214 or cdc:CD196_2753 or cdc:CD196_0353 or pdc:CDIF630_03291 or pfu:PF0075.
- RCHO + H2O + NAD <-> Fatty acid + NADH + 2 H+ in the cytosol. Aldehyde:NAD+ oxidoreductase (EC 1.2.1.3, 1.2.1.5), encoded by cdc:CD196_2070.
- FAD + Butyryl-CoA <-> Crotonyl-CoA + FADH2 in the cytosol. Butanoyl-CoA:oxygen 2-oxidoreductase (EC 1.3.3.6, 1.3.8.1, 1.3.99.-), encoded by psyt:DSAG12_01122 or acac:EYQ97_00785 or fnu:FN1424 or ctc:CTC_01387 or nth:Nther_1881 or cdc:CD196_0931.
- Crotonyl-CoA + H2O <-> (S)-3-Hydroxybutyryl-CoA in the cytosol. Probable Enoyl-Coa Hydratase/Isomerase (EC 4.2.1.-, 4.2.1.17, 4.2.1.55), encoded by pdc:CDIF630_00919 or cdc:CD196_0934.
- (2E)-Dodecenoyl-CoA + FADH2 -> Lauroyl-CoA + FAD in the cytosol. Lauroyl-CoA:(acceptor) 2,3-oxidoreductase (EC 1.3.3.6, 1.3.99.-, 1.3.99.13), encoded by psyt:DSAG12_01122.
- (2E)-Octenoyl-CoA + FADH2 -> Octanoyl-CoA + FAD in the cytosol. Octanoyl-CoA:oxygen 2-oxidoreductase (EC 1.3.3.6, 1.3.99.-, 1.3.99.13), encoded by psyt:DSAG12_01122.
- (2E)-Decenoyl-CoA + FADH2 -> Decanoyl-CoA + FAD in the cytosol. Decanoyl-CoA:(acceptor) 2,3-oxidoreductase (EC 1.3.3.6, 1.3.99.-, 1.3.99.13), encoded by psyt:DSAG12_01122.
- 2 Acetyl-CoA <-> CoA + Acetoacetyl-CoA in the cytosol. Acetyl-Coa C-Acyltransferase, Putative / 3-Ketoacyl-Coa Thiolase, Putative (EC 2.3.1.9), encoded by cdc:CD196_2517 or cdc:CD196_2758 or cdf:CD630_10590.

Genes: pdc:CDIF630_00919, cdc:CD196_0934, cdc:CD196_2070, toc:Toce_0214, cdc:CD196_2753, cdc:CD196_0353, pdc:CDIF630_03291, pfu:PF0075, psyt:DSAG12_01122, acac:EYQ97_00785, fnu:FN1424, ctc:CTC_01387, nth:Nther_1881, cdc:CD196_0931, cdc:CD196_2517, cdc:CD196_2758, cdf:CD630_10590

Subsystem: Fatty Acid Degradation